Peptide metabolism in Salmonella enterica subsp enterica serovar Newport str CVM 35185
Subsystem of AGORA2 Salmonella enterica subsp enterica serovar Newport str CVM 35185, a genome-scale metabolic model of Salmonella enterica subsp enterica serovar Newport str CVM 35185, version 2.01. It holds 18 reactions and 9 genes.

1. Hydrolysis of L-alanyl-L-aspartate (ALAASP1c), EC 3.4.11.23
   L-alanyl-L-aspartate + H2O ⇌ L-alanine + L-aspartate  (cytosol)
   Genes: (SEEN185_RS37890 or WP_001018214.1) or SEEN185_RS36385 or SEEN185_RS33025 or SEEN185_RS41060 or SEEN185_RS42075 or (SEEN185_RS34340 or WP_000133541.1) or (SEEN185_RS36150 or SEEN185_RS42075)
   MetaNetX MNXR63966

2. Hydrolysis of L-alanyl-L-glutamine (ALAGLN1c), EC 3.4.11.23
   L-alanyl-L-glutamine + H2O ⇌ L-alanine + L-glutamine  (cytosol)
   Genes: (SEEN185_RS37890 or WP_001018214.1) or SEEN185_RS36385 or SEEN185_RS33025 or SEEN185_RS41060 or SEEN185_RS42075 or (SEEN185_RS34340 or WP_000133541.1) or (SEEN185_RS42075 or SEEN185_RS36150)
   MetaNetX MNXR63967

3. Hydrolysis of L-alanyl-L-glutamate (ALAGLU1c), EC 3.4.11.23
   L-alanyl-L-glutamate + H2O ⇌ L-alanine + L-glutamate  (cytosol)
   Genes: (SEEN185_RS37890 or WP_001018214.1) or SEEN185_RS36385 or SEEN185_RS33025 or SEEN185_RS41060 or SEEN185_RS42075 or (SEEN185_RS34340 or WP_000133541.1) or (SEEN185_RS42075 or SEEN185_RS36150)
   MetaNetX MNXR46338

4. Hydrolysis of L-alanylglycine (ALAGLY1c), EC 3.4.11.23
   L-alanylglycine + H2O ⇌ L-alanine + Glycine  (cytosol)
   Genes: (SEEN185_RS37890 or WP_001018214.1) or SEEN185_RS36385 or SEEN185_RS33025 or SEEN185_RS41060 or SEEN185_RS42075 or (SEEN185_RS34340 or WP_000133541.1) or (SEEN185_RS36150 or SEEN185_RS42075)
   MetaNetX MNXR63968

5. Hydrolysis of L-alanyl-L-histidine (ALAHIS1c), EC 3.4.11.23
   L-alanyl-L-histidine + H2O ⇌ L-alanine + L-histidine  (cytosol)
   Genes: (SEEN185_RS37890 or WP_001018214.1) or SEEN185_RS36385 or SEEN185_RS33025 or SEEN185_RS41060 or SEEN185_RS42075 or (WP_000133541.1 or SEEN185_RS34340) or (SEEN185_RS42075 or SEEN185_RS36150)
   MetaNetX MNXR63969

6. Hydrolysis of L-alanyl-L-leucine (ALALEU1c), EC 3.4.11.23
   L-alanyl-L-leucine + H2O ⇌ L-alanine + L-leucine  (cytosol)
   Genes: (WP_001018214.1 or SEEN185_RS37890) or SEEN185_RS36385 or SEEN185_RS33025 or SEEN185_RS41060 or SEEN185_RS42075 or (WP_000133541.1 or SEEN185_RS34340) or (SEEN185_RS42075 or SEEN185_RS36150)
   MetaNetX MNXR14387

7. Hydrolysis of L-alanyl-L-threonine (ALATHR1c), EC 3.4.11.23
   L-alanyl-L-threonine + H2O ⇌ L-alanine + L-threonine  (cytosol)
   Genes: (SEEN185_RS37890 or WP_001018214.1) or SEEN185_RS36385 or SEEN185_RS33025 or SEEN185_RS41060 or SEEN185_RS42075 or (WP_000133541.1 or SEEN185_RS34340) or (SEEN185_RS36150 or SEEN185_RS42075)
   MetaNetX MNXR80879

8. Hydrolysis of L-methionyl-L-alanine (METALA1c), EC 3.4.11.23
   H2O + L-methionyl-L-alanine ⇌ L-alanine + L-methionine  (cytosol)
   Genes: (SEEN185_RS37890 or WP_001018214.1) or SEEN185_RS36385 or SEEN185_RS33025 or SEEN185_RS41060 or SEEN185_RS42075 or (SEEN185_RS34340 or WP_000133541.1) or (SEEN185_RS36150 or SEEN185_RS42075)
   MetaNetX MNXR80876

9. Hydrolysis of Glycyl-L-methionine (GLYMET1c), EC 3.4.11.23
   Glycyl-L-methionine + H2O ⇌ Glycine + L-methionine  (cytosol)
   Genes: (SEEN185_RS37890 or WP_001018214.1) or SEEN185_RS36385 or SEEN185_RS33025 or SEEN185_RS41060 or SEEN185_RS42075 or (SEEN185_RS34340 or WP_000133541.1) or (SEEN185_RS36150 or SEEN185_RS42075)
   MetaNetX MNXR63965

10. Hydrolysis of Glycyl-L-asparagine (GLYASN1c), EC 3.4.11.23
   Glycyl-L-asparagine + H2O ⇌ L-asparagine + Glycine  (cytosol)
   Genes: (SEEN185_RS37890 or WP_001018214.1) or SEEN185_RS36385 or SEEN185_RS33025 or SEEN185_RS41060 or SEEN185_RS42075 or (SEEN185_RS34340 or WP_000133541.1) or (SEEN185_RS36150 or SEEN185_RS42075)
   MetaNetX MNXR63971

11. Hydrolysis of Glycyl-L-aspartate (GLYASP1c), EC 3.4.11.23
   Glycyl-L-aspartate + H2O ⇌ L-aspartate + Glycine  (cytosol)
   Genes: (WP_001018214.1 or SEEN185_RS37890) or SEEN185_RS36385 or SEEN185_RS33025 or SEEN185_RS41060 or SEEN185_RS42075 or (WP_000133541.1 or SEEN185_RS34340) or (SEEN185_RS42075 or SEEN185_RS36150)
   MetaNetX MNXR63975

12. Hydrolysis of Glycyl-L-glutamine (GLYGLN1c), EC 3.4.11.23
   Glycyl-L-glutamine + H2O ⇌ L-glutamine + Glycine  (cytosol)
   Genes: (SEEN185_RS37890 or WP_001018214.1) or SEEN185_RS36385 or SEEN185_RS33025 or SEEN185_RS41060 or SEEN185_RS42075 or (WP_000133541.1 or SEEN185_RS34340) or (SEEN185_RS42075 or SEEN185_RS36150)
   MetaNetX MNXR63972

13. Hydrolysis of Glycyl-L-glutamate (GLYGLU1c), EC 3.4.11.23
   Glycyl-L-glutamate + H2O ⇌ L-glutamate + Glycine  (cytosol)
   Genes: (SEEN185_RS37890 or WP_001018214.1) or SEEN185_RS36385 or SEEN185_RS33025 or SEEN185_RS41060 or SEEN185_RS42075 or (SEEN185_RS34340 or WP_000133541.1) or (SEEN185_RS36150 or SEEN185_RS42075)
   MetaNetX MNXR63973

14. Hydrolysis of Glycylleucine (GLYLEUHYDROc), EC 3.4.11.2
   Glycylleucine + H2O ⇌ Glycine + L-leucine  (cytosol)
   Genes: (SEEN185_RS37890 or WP_001018214.1) or SEEN185_RS36385 or SEEN185_RS33025 or SEEN185_RS41060 or SEEN185_RS42075 or (SEEN185_RS34340 or WP_000133541.1) or (SEEN185_RS42075 or SEEN185_RS36150)
   MetaNetX MNXR100349

15. Hydrolysis of Glycylphenylalanine (GLYPHEHYc), EC 3.4.11.2
   Glycylphenylalanine + H2O ⇌ Glycine + L-phenylalanine  (cytosol)
   Genes: (SEEN185_RS37890 or WP_001018214.1) or SEEN185_RS36385 or SEEN185_RS33025 or SEEN185_RS41060 or SEEN185_RS42075 or (SEEN185_RS34340 or WP_000133541.1) or (SEEN185_RS42075 or SEEN185_RS36150)
   MetaNetX MNXR100357

16. Hydrolysis of Prolylglycine (GLYPROPRO1c), EC 3.4.13.18
   Glycylproline + H2O ⇌ Glycine + L-proline  (cytosol)
   Genes: (SEEN185_RS37890 or WP_001018214.1) or SEEN185_RS36385 or SEEN185_RS33025 or SEEN185_RS41060 or SEEN185_RS42075 or (WP_000133541.1 or SEEN185_RS34340) or (SEEN185_RS42075 or SEEN185_RS36150)
   MetaNetX MNXR100360

17. Hydrolysis of Glycyl-L-tyrosine (GLYTYR1c), EC 3.4.11.23
   Glycyl-L-tyrosine + H2O ⇌ Glycine + L-tyrosine  (cytosol)
   Genes: (SEEN185_RS37890 or WP_001018214.1) or SEEN185_RS36385 or SEEN185_RS33025 or SEEN185_RS41060 or SEEN185_RS42075 or (WP_000133541.1 or SEEN185_RS34340) or (SEEN185_RS42075 or SEEN185_RS36150)
   MetaNetX MNXR29607

18. Gly-Cys aminopeptidase (AMPTASEGC)
   Gly-Cys + H2O → L-cysteine + Glycine  (cytosol)
   Genes: (WP_001018214.1 or SEEN185_RS37890) or SEEN185_RS36385 or SEEN185_RS33025 or SEEN185_RS41060 or SEEN185_RS42075 or (WP_000133541.1 or SEEN185_RS34340) or (SEEN185_RS42075 or SEEN185_RS36150)
   MetaNetX MNXR29604

Genes: SEEN185_RS37890, WP_001018214.1, SEEN185_RS36385, SEEN185_RS33025, SEEN185_RS41060, SEEN185_RS42075, SEEN185_RS34340, WP_000133541.1, SEEN185_RS36150